# Amino sugar and nucleotide sugar metabolism - Acinetobacter baumannii ATCC 17978
KEGG pathway acb00520
Organism: Acinetobacter baumannii ATCC 17978 (Prokaryotes > Bacteria > other Gammaproteobacteria > Acinetobacter)
The steps and any description are KEGG's general ones. This genome's genes are matched to them by orthology.
Class: Metabolism > Glycan biosynthesis and metabolism

UDP-MurNAc biosynthesis, anhMurNAc => UDP-MurNAc (module M00996, complete in this genome):
1) 1,6-Anhydro-N-acetyl-beta-muramate => N-Acetylmuramic acid 6-phosphate. ATP + 1,6-Anhydro-N-acetyl-beta-muramate + H2O <=> ADP + N-Acetylmuramic acid 6-phosphate (R12755, EC 2.7.1.170). Catalysed by anhydro-N-acetylmuramic acid kinase: A1S_0013.
2) N-Acetylmuramic acid 6-phosphate => N-Acetylmuramate. N-Acetylmuramic acid 6-phosphate + H2O <=> N-Acetylmuramate + Orthophosphate (R11785, EC 3.1.3.105). Catalysed by N-acetyl-D-muramate 6-phosphate phosphatase: A1S_0035.
3) N-Acetylmuramate => N-Acetylmuramic acid alpha-1-phosphate. N-Acetylmuramate + ATP <=> N-Acetylmuramic acid alpha-1-phosphate + ADP (R11024, EC 2.7.1.221). Catalysed by N-acetylmuramate 1-kinase: A1S_1548.
4) N-Acetylmuramic acid alpha-1-phosphate => UDP-N-acetylmuramate. N-Acetylmuramic acid alpha-1-phosphate + UTP <=> UDP-N-acetylmuramate + Diphosphate (R11025, EC 2.7.7.99). Catalysed by N-acetyl-alpha-D-muramate 1-phosphate uridylyltransferase: A1S_1549.

UDP-MurNAc biosynthesis, Fru-6P => UDP-MurNAc (module M00995, partly present):
1) D-Fructose 6-phosphate => D-Glucosamine 6-phosphate. L-Glutamine + D-Fructose 6-phosphate <=> L-Glutamate + D-Glucosamine 6-phosphate (R00768, EC 2.6.1.16). Catalysed by glutamine---fructose-6-phosphate transaminase (isomerizing): A1S_3395, A1S_3396.
2) D-Glucosamine 6-phosphate <=> alpha-D-Glucosamine 1-phosphate. alpha-D-Glucosamine 1-phosphate <=> D-Glucosamine 6-phosphate (R02060, EC 5.4.2.10). Catalysed by phosphoglucosamine mutase: A1S_3320.
3) alpha-D-Glucosamine 1-phosphate => N-Acetyl-alpha-D-glucosamine 1-phosphate. Reaction R05332. No gene is listed for this step.
4) N-Acetyl-alpha-D-glucosamine 1-phosphate => UDP-N-acetyl-alpha-D-glucosamine. Reaction R00416. No gene is listed for this step.
5) UDP-N-acetyl-alpha-D-glucosamine => UDP-N-acetyl-3-(1-carboxyvinyl)-D-glucosamine. Phosphoenolpyruvate + UDP-N-acetyl-alpha-D-glucosamine <=> UDP-N-acetyl-3-(1-carboxyvinyl)-D-glucosamine + Orthophosphate (R00660, EC 2.5.1.7). Catalysed by UDP-N-acetylglucosamine 1-carboxyvinyltransferase: A1S_0685.
6) UDP-N-acetyl-3-(1-carboxyvinyl)-D-glucosamine => UDP-N-acetylmuramate. UDP-N-acetylmuramate + NAD+ <=> UDP-N-acetyl-3-(1-carboxyvinyl)-D-glucosamine + NADH + H+ (R03191, EC 1.3.1.98). Catalysed by UDP-N-acetylmuramate dehydrogenase: A1S_2050. Alternatively: UDP-N-acetylmuramate + NADP+ <=> UDP-N-acetyl-3-(1-carboxyvinyl)-D-glucosamine + NADPH + H+ (R03192, EC 1.3.1.98). Catalysed by UDP-N-acetylmuramate dehydrogenase: A1S_2050.

UDP-Glc biosynthesis, Glc => UDP-Glc (module M00549, partly present):
1) alpha-D-Glucose => alpha-D-Glucose 6-phosphate. Reaction R01786 or R02189. No gene is listed for this step.
2) alpha-D-Glucose 6-phosphate <=> D-Glucose 1-phosphate. D-Glucose 1-phosphate <=> alpha-D-Glucose 6-phosphate (R00959, EC 5.4.2.2). Catalysed by phosphomannomutase / phosphoglucomutase: A1S_0887.
3) D-Glucose 1-phosphate <=> UDP-glucose. UTP + D-Glucose 1-phosphate <=> Diphosphate + UDP-glucose (R00289, EC 2.7.7.9). Catalysed by UTP--glucose-1-phosphate uridylyltransferase: A1S_0062.

Further reactions:
* UDP-glucose => UDP-glucuronate. UDP-glucose + H2O + 2 NAD+ <=> UDP-glucuronate + 2 NADH + 2 H+ (R00286, EC 1.1.1.22). Catalysed by UDPglucose 6-dehydrogenase: A1S_0063.
* D-Mannose 6-phosphate <=> D-Mannose 1-phosphate (R01818, EC 5.4.2.8). Catalysed by phosphomannomutase: A1S_0066; phosphomannomutase / phosphoglucomutase: A1S_0887.
* UDP-glucose <=> UDP-alpha-D-galactose (R00291, EC 5.1.3.2). Catalysed by UDP-glucose 4-epimerase: A1S_1987, A1S_0065.
* UDP-N-acetyl-alpha-D-glucosamine <=> UDP-N-acetyl-D-mannosamine (R00420, EC 5.1.3.14). Catalysed by UDP-N-acetylglucosamine 2-epimerase (non-hydrolysing): A1S_2489, A1S_2897.
* N-Acetyl-D-glucosamine => N-Acetyl-alpha-D-glucosamine 1-phosphate. N-Acetyl-D-glucosamine + ATP <=> N-Acetyl-alpha-D-glucosamine 1-phosphate + ADP (R08968, EC 2.7.1.162, 2.7.1.-). Catalysed by N-acetylmuramate 1-kinase: A1S_1548.
* Chitobiose => N-Acetyl-D-glucosamine. Chitobiose + H2O <=> 2 N-Acetyl-D-glucosamine (R00022, EC 3.2.1.52). Catalysed by beta-N-acetylhexosaminidase: A1S_0492.
* alpha-D-Glucose 6-phosphate <=> beta-D-Fructose 6-phosphate (R02740, EC 5.3.1.9). Catalysed by glucose-6-phosphate isomerase: A1S_0064.
* alpha-D-Glucose 6-phosphate <=> D-Fructose 6-phosphate (R13199, EC 5.3.1.9). Catalysed by glucose-6-phosphate isomerase: A1S_0064.

Other genes on the map:
* A1S_0052: WecC protein [K02474; EC 1.1.1.136, 1.1.1.-]
* A1S_0053: MviM protein [K13016; EC 1.1.1.335]
* A1S_0055: WecE protein [K13017; EC 2.6.1.98]
* A1S_0054: WbbJ protein [K13018; EC 2.3.1.201]

Modules complete in this genome:
* UDP-MurNAc biosynthesis, anhMurNAc => UDP-MurNAc (M00996)
